A KEGG organism pathway
Organism: Sphingopyxis sp. FD7 (Prokaryotes > Bacteria > Alphaproteobacteria > Sphingopyxis)
The steps and any description are KEGG's general ones. This genome's genes are matched to them by orthology.
Only part of this genome's gene assignments is listed here.

Reactions:
Succinate + Quinone => Fumarate + Hydroquinone. Quinone + Succinate <=> Hydroquinone + Fumarate (R02164, EC 1.3.5.1). Catalysed by succinate dehydrogenase flavoprotein subunit: sdhA (SPYCA_2839); succinate dehydrogenase iron-sulfur subunit: sdhB (SPYCA_0106); succinate dehydrogenase cytochrome b subunit: SPYCA_2841; succinate dehydrogenase membrane anchor subunit: SPYCA_2840.
Ubiquinone + NADH + H+ => Ubiquinol + NAD+. Ubiquinone + NADH + H+ + 4 H+ <=> Ubiquinol + NAD+ + 4 H+ (R11945, EC 7.1.1.2). Catalysed by NADH-quinone oxidoreductase subunit A: nuoA (SPYCA_1235); NADH-quinone oxidoreductase subunit B: nuoB (SPYCA_1234); NADH-quinone oxidoreductase subunit C: SPYCA_1233; NADH-quinone oxidoreductase subunit D: nuoD (SPYCA_1232); NADH-quinone oxidoreductase subunit E: SPYCA_1230; NADH-quinone oxidoreductase subunit F: nuoF (SPYCA_1229); NADH-quinone oxidoreductase subunit G: SPYCA_1228; NADH-quinone oxidoreductase subunit H: nuoH (SPYCA_1227); NADH-quinone oxidoreductase subunit I: SPYCA_1226; NADH-quinone oxidoreductase subunit J: SPYCA_1224; NADH-quinone oxidoreductase subunit K: nuoK (SPYCA_1223); NADH-quinone oxidoreductase subunit L: SPYCA_1222; NADH-quinone oxidoreductase subunit M: SPYCA_1221; NADH-quinone oxidoreductase subunit N: SPYCA_1220.

Other genes on the map:
ccoN (SPYCA_1948): cytochrome c oxidase cbb3-type subunit I [K00404; EC 7.1.1.9]
ccoO (SPYCA_1947): cytochrome c oxidase cbb3-type subunit II [K00405]
ccoP (SPYCA_1945): cytochrome c oxidase cbb3-type subunit III [K00406]
SPYCA_1946: cytochrome c oxidase cbb3-type subunit IV [K00407]
SPYCA_1270: ubiquinol-cytochrome c reductase iron-sulfur subunit [K00411; EC 7.1.1.8]
petB (SPYCA_1269): ubiquinol-cytochrome c reductase cytochrome b subunit [K00412]
SPYCA_1268: ubiquinol-cytochrome c reductase cytochrome c1 subunit [K00413]
SPYCA_0466: cytochrome bd ubiquinol oxidase subunit I [K00425; EC 7.1.1.7]
SPYCA_0465: cytochrome bd ubiquinol oxidase subunit II [K00426; EC 7.1.1.7]
SPYCA_0692: polyphosphate kinase [K00937; EC 2.7.4.1]
SPYCA_2589: inorganic pyrophosphatase [K01507; EC 3.6.1.1]
SPYCA_1581: F-type H+-transporting ATPase subunit a [K02108]
SPYCA_1580: F-type H+-transporting ATPase subunit c [K02110]
atpA (SPYCA_2422): F-type H+/Na+-transporting ATPase subunit alpha [K02111; EC 7.1.2.2, 7.2.2.1]
SPYCA_2424: F-type H+/Na+-transporting ATPase subunit beta [K02112; EC 7.1.2.2, 7.2.2.1]
SPYCA_2421: F-type H+-transporting ATPase subunit delta [K02113]
atpC (SPYCA_2425): F-type H+-transporting ATPase subunit epsilon [K02114]
SPYCA_2423: F-type H+-transporting ATPase subunit gamma [K02115]
SPYCA_1548: heme o synthase [K02257; EC 2.5.1.141]
SPYCA_1546: cytochrome c oxidase assembly protein subunit 11 [K02258]
SPYCA_2659: heme a synthase [K02259; EC 1.17.99.9]
SPYCA_1549: cytochrome c oxidase subunit I [K02274; EC 7.1.1.9]
SPYCA_1550: cytochrome c oxidase subunit II [K02275; EC 7.1.1.9]
SPYCA_1545: cytochrome c oxidase subunit III [K02276; EC 7.1.1.9]
SPYCA_0798: cytochrome o ubiquinol oxidase subunit II [K02297; EC 7.1.1.3]
cyoB3 (SPYCA_0799): cytochrome o ubiquinol oxidase subunit I [K02298; EC 7.1.1.3]
cyoC3 (SPYCA_0800): cytochrome o ubiquinol oxidase subunit III [K02299]
cyoD3 (SPYCA_0801): cytochrome o ubiquinol oxidase subunit IV [K02300]

The pathway described above: Oxidative phosphorylation - Sphingopyxis sp. FD7
KEGG pathway spfd00190
Class: Metabolism > Energy metabolism

Modules complete in this genome:
Cytochrome c oxidase, cbb3-type (M00156)
NADH:quinone oxidoreductase, prokaryotes (M00144)
Succinate dehydrogenase, prokaryotes (M00149)
Cytochrome bc1 complex respiratory unit (M00151)
Cytochrome c oxidase, prokaryotes (M00155)
Cytochrome o ubiquinol oxidase (M00417)
F-type ATPase, prokaryotes and chloroplasts (M00157)
